ArabidopsisCoreModel (emilpaulitz/PCM): Ubiquinone and other terpenoid-quinone biosynthesis,Phylloquinone biosynthesis,MetaCyc:2-carboxy-1,4-naphthoquinol biosynthesis,MetaCyc:1,4-dihydroxy-2-naphthoate biosynthesis II (plants)
Organism: Arabidopsis thaliana
4 reactions and 1 gene.

- 2 H+ + 2-Oxoglutarate + Isochorismate -> CO2 + 2-Succinyl-5-enolpyruvyl-6-hydroxy-3-cyclohexene-1-carboxylate in the chloroplast. 2-succinyl-5-enolpyruvyl-6-hydroxy-3-cyclohexene-1-carboxylate synthase (EC 2.2.1.9), encoded by At1g68890/At1g68900. KEGG R08165. Imported from aragem model, gpr from Uniprot
- 2-Succinyl-5-enolpyruvyl-6-hydroxy-3-cyclohexene-1-carboxylate -> H+ + Pyruvate + (1R,6R)-6-Hydroxy-2-succinylcyclohexa-2,4-diene-1-carboxylate in the chloroplast. 2-succinyl-6-hydroxy-2,4-cyclohexadiene-1-carboxylate synthase (EC 4.2.99.20), encoded by At1g68890/At1g68900. KEGG R08166. Imported from aragem model, gpr from Uniprot
- (1R,6R)-6-Hydroxy-2-succinylcyclohexa-2,4-diene-1-carboxylate -> H2O + 2-Succinylbenzoate in the chloroplast. (1R,6R)-6-hydroxy-2-succinylcyclohexa-2,4-diene-1-carboxylate hydrolyase (2-succinylbenzoate-forming) (EC 4.2.1.113), encoded by At1g68890/At1g68900. KEGG R04031. Imported from aragem model, gpr from Uniprot
- 2-Succinylbenzoyl-CoA -> H2O + 1,4-Dihydroxy-2-naphthoyl-CoA in the chloroplast. 4-(2-carboxyphenyl)-4-oxobutanoyl-CoA dehydratase (cyclizing) (EC 4.1.3.36), no gene assigned. KEGG R07263. Evidence and GPR from Uniprot or BRENDA